One subsystem of SRR9219961.asm1 (Gibbons-Lab/2021_microbiome_course_data), a genome-scale metabolic model of an organism or community that the file does not name: 3 reactions and 3 genes.
The model file names no subsystems; reactions are grouped by the subsystem or pathway that their identifiers have in BiGG, VMH, KEGG or MetaCyc, so a group may be only a fragment of its pathway.

reaction | equation | compartment | EC | gene rule | PMID
Nicotinate-mononucleotide adenylyltransferase | ATP + Deamino-NAD+ + L-Glutamine + H2O => AMP + L-Glutamate + H+ + Nicotinamide adenine dinucleotide + Diphosphate | cytosol | 6.3.5.1 | k141_12_10 | -
Purine nucleoside phosphorylase | Phosphate + N Ribosylnicotinamide <=> H+ + Nicotinamide + Alpha-D-Ribose 1-phosphate | cytosol | 2.4.2.1 | k141_152_19 or k141_152_20 | -
Nucleotide phosphatase | H+ + Nicotinate + Alpha-D-Ribose 1-phosphate => Nicotinate D-ribonucleoside + Phosphate | cytosol | 2.4.2.1 | k141_152_19 | -

Subsystem: NAD Metabolism